Path2Models BMID000000140947: Lipoic acid metabolism
Organism: Francisella tularensis subsp. mediasiatica (strain FSC147)
6 reactions and 3 genes.
The model assigns no subsystems; reactions are grouped by the KEGG pathway of their KEGG reaction, so a group may be only a fragment of its pathway. Arrows are two-way because the pipeline did not curate directions.

reaction | equation | compartment | EC | gene rule | PMID
MNXR60509_i: R07771 | AMP + a [lipoyl-carrier protein] N6-lipoyl-L-lysine <-> lipoyl-AMP(1-) + apoprotein | intracellular | 2.7.7.63 | FTM_1168 | -
MNXR8719_i: ATP:lipoate adenylyltransferase | H(+) + lipoate + ATP <-> diphosphate(3-) + lipoyl-AMP(1-) | intracellular | 2.7.7.63 | FTM_1168 | -
MNXR60508_i: lipoyl-[acp]:protein N6-lipoyltransferase | holo-[acyl-carrier protein] + a [lipoyl-carrier protein] N6-lipoyl-L-lysine <-> Lipoyl-[acp] + apoprotein | intracellular | 2.3.1.181 | FTM_0919 | -
MNXR60507_i: octanoyl-[acp]:sulfur sulfurtransferase | 2 5'-deoxyadenosine + 2 L-methionine zwitterion + Lipoyl-[acp] <-> 2 S-adenosyl-L-methionine + 2 a sulfur acceptor + octanoyl-[acyl-carrier protein] | intracellular | 2.8.1.8 | FTM_1205 | -
MNXR60506_i: protein N6-(octanoyl)lysine:sulfur sulfurtransferase | 2 5'-deoxyadenosine + 2 L-methionine zwitterion + a [lipoyl-carrier protein] N6-lipoyl-L-lysine <-> 2 S-adenosyl-L-methionine + Protein N6-(octanoyl)lysine + 2 a sulfur acceptor | intracellular | 2.8.1.8 | FTM_1205 | -
MNXR48828_i: octanoyl-[acp]:protein N6-octanoyltransferase | apoprotein + octanoyl-[acyl-carrier protein] <-> Protein N6-(octanoyl)lysine + holo-[acyl-carrier protein] | intracellular | 2.3.1.181 | FTM_0919 | -

Genes: FTM_1205, FTM_0919, FTM_1168